Tyrosine metabolism - Streptomyces sp. YIM 121038
KEGG pathway styi00350
Organism: Streptomyces sp. YIM 121038 (Prokaryotes > Bacteria > Actinomycetota > Streptomyces)
Derived from the reference map by orthology, which does not show that the pathway is active here.
Class: Metabolism > Amino acid metabolism

[Tyrosine degradation, tyrosine => homogentisate (module M00044, partly present)]
1. L-Tyrosine <=> 3-(4-Hydroxyphenyl)pyruvate. L-Tyrosine + 2-Oxoglutarate <=> 3-(4-Hydroxyphenyl)pyruvate + L-Glutamate (R00734, EC 2.6.1.1, 2.6.1.9). Catalysed by aspartate aminotransferase: C9F11_24540; histidinol-phosphate aminotransferase: hisC1 (C9F11_04455), cobD (C9F11_10475), hisC2 (C9F11_11550), pat2 (C9F11_20520), hisC3 (C9F11_45375).
2. 3-(4-Hydroxyphenyl)pyruvate => Homogentisate. 3-(4-Hydroxyphenyl)pyruvate + Oxygen <=> Homogentisate + CO2 (R02521, EC 1.13.11.27). Catalysed by 4-hydroxyphenylpyruvate dioxygenase: hpd (C9F11_16125).
3. Homogentisate => 4-Maleylacetoacetate. Homogentisate + Oxygen <=> 4-Maleylacetoacetate (R02519, EC 1.13.11.5). Catalysed by homogentisate 1,2-dioxygenase: hmgA (C9F11_09215).
4. 4-Maleylacetoacetate => 4-Fumarylacetoacetate. Reaction R03181. No gene is listed for this step.
5. 4-Fumarylacetoacetate => Acetoacetate + Fumarate. Acetoacetate + Fumarate <=> 4-Fumarylacetoacetate + H2O (R01364, EC 3.7.1.2). Catalysed by fumarylacetoacetase: C9F11_24250.

[Further reactions]
L-Tyrosine => 3,4-Dihydroxy-L-phenylalanine. L-Tyrosine + Oxygen <=> 3,4-Dihydroxy-L-phenylalanine + H2O (R00731, EC 1.14.18.1). Catalysed by tyrosinase: melC1 (C9F11_16195), melC2 (C9F11_21410).
5,6-Dihydroxyindole => Indole-5,6-quinone. 2 5,6-Dihydroxyindole + Oxygen <=> 2 Indole-5,6-quinone + 2 H2O (R04884, EC 1.14.18.1). Catalysed by tyrosinase: melC1, melC2.
L-Tyrosine => Tyramine. L-Tyrosine <=> Tyramine + CO2 (R00736, EC 4.1.1.25). Catalysed by tyrosine decarboxylase / aspartate 1-decarboxylase: ddc3 (C9F11_36165).
Tyramine => 4-Hydroxyphenylacetaldehyde. Tyramine + H2O + Oxygen <=> 4-Hydroxyphenylacetaldehyde + Ammonia + Hydrogen peroxide (R02382, EC 1.4.3.21). Catalysed by primary-amine oxidase: maoI (C9F11_30980).
Maleylpyruvate <=> 3-Fumarylpyruvate (R03868, EC 5.2.1.4). Catalysed by maleylpyruvate isomerase: C9F11_10945.
4-Hydroxyphenylacetate => 3,4-Dihydroxyphenylacetate. 4-Hydroxyphenylacetate + Oxygen + NADH + H+ <=> 3,4-Dihydroxyphenylacetate + NAD+ + H2O (R02698, EC 1.14.14.9). Catalysed by anthranilate 3-monooxygenase (FAD) / 4-hydroxyphenylacetate 3-monooxygenase: hpaH (C9F11_36140).
L-Tyrosine => Dopaquinone. 3,4-Dihydroxy-L-phenylalanine + L-Tyrosine + Oxygen <=> Dopaquinone + 3,4-Dihydroxy-L-phenylalanine + H2O (R02078, EC 1.14.18.1). Catalysed by tyrosinase: melC1, melC2.
L-Tyrosine => 3,4-Dihydroxy-L-phenylalanine. L-Tyrosine + Hydrogen peroxide <=> 3,4-Dihydroxy-L-phenylalanine + H2O (R12611, EC 1.11.2.6). Catalysed by L-tyrosine peroxygenase: C9F11_41755.
2,4-Dihydroxyhept-2-enedioate => Succinate semialdehyde. Succinate semialdehyde + Pyruvate <=> 2,4-Dihydroxyhept-2-enedioate (R01647, EC 4.1.2.52). Catalysed by 4-hydroxy-2-oxoheptanedioate aldolase: bphF (C9F11_22065).
Succinate semialdehyde => Succinate. Succinate semialdehyde + NAD+ + H2O <=> Succinate + NADH + H+ (R00713, EC 1.2.1.16). Catalysed by succinate-semialdehyde dehydrogenase / glutarate-semialdehyde dehydrogenase: gabD1 (C9F11_02705), gabD3 (C9F11_24975), davD (C9F11_46045), gabD4 (C9F11_46425).
Succinate semialdehyde => Succinate. Succinate semialdehyde + NADP+ + H2O <=> Succinate + NADPH + H+ (R00714, EC 1.2.1.16, 1.2.1.79). Catalysed by succinate-semialdehyde dehydrogenase / glutarate-semialdehyde dehydrogenase: gabD1, gabD3, davD, gabD4.
Dopamine => 3,4-Dihydroxyphenylacetaldehyde. Dopamine + H2O + Oxygen <=> 3,4-Dihydroxyphenylacetaldehyde + Ammonia + Hydrogen peroxide (R04300, EC 1.4.3.21). Catalysed by primary-amine oxidase: maoI.
3-Hydroxyphenylacetate => 3,4-Dihydroxyphenylacetate. 3-Hydroxyphenylacetate + Oxygen + NADH + H+ <=> 3,4-Dihydroxyphenylacetate + NAD+ + H2O (R03299, EC 1.14.14.9). Catalysed by anthranilate 3-monooxygenase (FAD) / 4-hydroxyphenylacetate 3-monooxygenase: hpaH.
3,4-Dihydroxyphenylethyleneglycol <=> 3,4-Dihydroxymandelaldehyde. 3,4-Dihydroxyphenylethyleneglycol + NAD+ <=> 3,4-Dihydroxymandelaldehyde + NADH + H+ (R04880, EC 1.1.1.1). Catalysed by S-(hydroxymethyl)glutathione dehydrogenase / alcohol dehydrogenase: C9F11_09185, adhD1 (C9F11_12945).
